Cardiolipin Biosynthesis CL(8:0/8:0/12:0/i-19:0) (SMP0288377)

Organism: Homo sapiens
Category: Metabolite Pathway / Metabolic

Summary:
Cardiolipin (CL) is an important component of the inner mitochondrial membrane where it constitutes about 20% of the total lipid composition. It is essential for the optimal function of numerous enzymes that are involved in mitochondrial energy metabolism (Wikipedia). Cardiolipin biosynthesis occurs mainly in the mitochondria, but there also exists an alternative synthesis route for CDP-diacylglycerol that takes place in the endoplasmic reticulum. This second route may supplement this pathway. All membrane-localized enzymes are coloured dark green in the image. First, dihydroxyacetone phosphate (or glycerone phosphate) from glycolysis is used by the cytosolic enzyme glycerol-3-phosphate dehydrogenase [NAD(+)] to synthesize sn-glycerol 3-phosphate. Second, the mitochondrial outer membrane enzyme glycerol-3-phosphate acyltransferase esterifies an acyl-group to the sn-1 position of sn-glycerol 3-phosphate to form 1-acyl-sn-glycerol 3-phosphate (lysophosphatidic acid or LPA). Third, the enzyme 1-acyl-sn-glycerol-3-phosphate acyltransferase converts LPA into phosphatidic acid (PA or 1,2-diacyl-sn-glycerol 3-phosphate) by esterifying an acyl-group to the sn-2 position of the glycerol backbone. PA is then transferred to the inner mitochondrial membrane to continue cardiolipin synthesis. Fourth, magnesium-dependent phosphatidate cytidylyltransferase catalyzes the conversion of PA into CDP-diacylglycerol. Fifth, CDP-diacylglycerol--glycerol-3-phosphate 3-phosphatidyltransferase synthesizes phosphatidylglycerophosphate (PGP). Sixth, phosphatidylglycerophosphatase and protein-tyrosine phosphatase dephosphorylates PGP to form phosphatidylglycerol (PG). Last, cardiolipin synthase catalyzes the synthesis of cardiolipin by transferring a phosphatidyl group from a second CDP-diacylglycerol to PG. It requires a divalent metal cation cofactor.

Reactions among these elements:
1. Dihydroxyacetone phosphate + NADH => Glycerol 3-phosphate + NAD; enzyme: Glycerol-3-phosphate dehydrogenase [NAD(+)], cytoplasmic (GPD1)
2. Octanoyl-CoA + Glycerol 3-phosphate => Coenzyme A + LysoPA(8:0/0:0); enzyme: Glycerol-3-phosphate acyltransferase (GPAM)
3. LysoPA(8:0/0:0) + Octanoyl-CoA => Coenzyme A + PA(8:0/8:0); enzyme: 1-Acyl-sn-glycerol-3-phosphate acyltransferase epsilon

Proteins:
Glycerol-3-phosphate dehydrogenase [NAD(+)], cytoplasmic (GPD1, P21695); 1-Acyl-sn-glycerol-3-phosphate acyltransferase epsilon (AGPAT5, Q9NUQ2); Phosphatidate cytidylyltransferase 2 (CDS2, O95674); CDP-diacylglycerol--glycerol-3-phosphate 3-phosphatidyltransferase, mitochondrial (PGS1, Q32NB8); Phosphatidylglycerophosphatase and protein-tyrosine phosphatase 1 (PTPMT1, Q8WUK0); Cardiolipin synthase (CRLS1, Q9UJA2); Glycerol-3-phosphate acyltransferase

Genes in the diagram:
GPAM

Metabolites:
CDP-DG(12:0/i-19:0); Coenzyme A; Cytidine monophosphate; Cytidine triphosphate; Dihydroxyacetone phosphate; Glycerol 3-phosphate; Hydrogen Ion; LysoPA(8:0/0:0); NAD; NADH; Octanoyl-CoA; PA(8:0/8:0); PG(16:0/16:0); Phosphate; Pyrophosphate; Water

References:
PMID 16678169, PMID 21173190, PMID 22409430, PMID 16460752, PMID 24549054, PMID 7772607, PMID 14702039, PMID 17974005